Organism: Mus musculus
Category: Metabolic

Summary
A triglyceride (TG, triacylglycerol, TAG, or triacylglyceride) is an ester derived from glycerol and three fatty acids. Triglycerides are the main constituents of body fat in humans and other animals, as well as vegetable fat. They are also present in the blood to enable the bidirectional transference of adipose fat and blood glucose from the liver, and are a major component of human skin oils (Wikipedia). De novo biosynthesis of triglycerides is also known as the phosphatidic acid pathway, and it is mainly associated with the liver and adipose tissue. All membrane-localized enzymes are coloured dark green in the image. First, dihydroxyacetone phosphate (or glycerone phosphate) from glycolysis is used by the cytosolic enzyme glycerol-3-phosphate dehydrogenase [NAD(+)] to synthesize sn-glycerol 3-phosphate. Second, the mitochondrial outer membrane enzyme glycerol-3-phosphate acyltransferase esterifies an acyl-group to the sn-1 position of sn-glycerol 3-phosphate to form 1-acyl-sn-glycerol 3-phosphate (lysophosphatidic acid or LPA). The next three steps are localized to the endoplasmic reticulum membrane. The enzyme 1-acyl-sn-glycerol-3-phosphate acyltransferase converts LPA into phosphatidic acid (1,2-diacyl-sn-glycerol 3-phosphate) by esterifying an acyl-group to the sn-2 position of the glycerol backbone. Next, magnesium-dependent phosphatidate phosphatase catalyzes the conversion of phosphatidic acid into diacylglycerol. Last, the enzyme diacylglycerol O-acyltransferase synthesizes triacylglycerol from diacylglycerol and a fatty acyl-CoA.

Reactions
1. NADH + Dihydroxyacetone phosphate + Hydrogen Ion => NAD + Glycerol 3-phosphate; catalysed by Glycerol-3-phosphate dehydrogenase [NAD(+)], cytoplasmic (Gpd1)
2. Glycerol 3-phosphate + cis-Vaccenoyl-CoA => Coenzyme A + LPA(18:1(11Z)/0:0); catalysed by Glycerol-3-phosphate acyltransferase 1, mitochondrial (Gpam)
3. Transport: LPA(18:1(11Z)/0:0) [Mitochondrial Outer Membrane] => LPA(18:1(11Z)/0:0) [Endoplasmic Reticulum Membrane]
4. Gondoyl-CoA + LPA(18:1(11Z)/0:0) => Coenzyme A + PA(18:1(11Z)/20:1(11Z)); catalysed by 1-acyl-sn-glycerol-3-phosphate acyltransferase beta (Agpat2)
5. Water + PA(18:1(11Z)/20:1(11Z)) => DG(18:1(11Z)/20:1(11Z)/0:0) + Phosphate; catalysed by Phosphatidate phosphatase LPIN1 (Lpin1)
6. DG(18:1(11Z)/20:1(11Z)/0:0) + Erucoyl-CoA => Coenzyme A + TG(18:1(11Z)/20:1(11Z)/22:1(13Z)); catalysed by Diacylglycerol O-acyltransferase 1 (Dgat1)

Linked pathways
Glycolysis via Dihydroxyacetone phosphate

Proteins
Diacylglycerol O-acyltransferase 1 (Dgat1, Q9Z2A7); Glycerol-3-phosphate acyltransferase 1, mitochondrial (Gpam, Q61586); Phosphatidate phosphatase LPIN1 (Lpin1, Q91ZP3); 1-acyl-sn-glycerol-3-phosphate acyltransferase beta (Agpat2, Q8K3K7); Glycerol-3-phosphate dehydrogenase [NAD(+)], cytoplasmic (Gpd1, P13707)

Metabolites
Coenzyme A; DG(18:1(11Z)/20:1(11Z)/0:0); Dihydroxyacetone phosphate; Erucoyl-CoA; Glycerol 3-phosphate; Gondoyl-CoA; Hydrogen Ion; LPA(18:1(11Z)/0:0); NAD; NADH; PA(18:1(11Z)/20:1(11Z)); Phosphate; TG(18:1(11Z)/20:1(11Z)/22:1(13Z)); Water; cis-Vaccenoyl-CoA

Pathway: De Novo Triacylglycerol Biosynthesis TG(18:1(11Z)/20:1(11Z)/22:1(13Z)) (SMP0066245, PW067255)